1392476.3 (emmamglass/PATHGENN): Phenylalanine, tyrosine and tryptophan biosynthesis
Organism: Staphylococcus aureus subsp. aureus 6850
19 reactions and 24 genes.
The model file names no subsystems; reactions are grouped by the subsystem or pathway that their identifiers have in BiGG, VMH, KEGG or MetaCyc, so a group may be only a fragment of its pathway.
Identifiers like klw:DA718_06690 are KEGG genes, often of other species, which seem to stand in for this genome's matching genes.

reaction | equation | compartment | EC | gene rule | PMID
L-Arogenate hydro-lyase (decarboxylating) | Pretyrosine + H+ → L-Phenylalanine + H2O + CO2 | cytosol | 4.2.1.51, 4.2.1.91 | klw:DA718_06690 or saue:RSAU_001802 or vow:A9237_17550 | -
ATP:shikimate 3-phosphotransferase | Shikimate + ATP ⇌ 3-phosphoshikimate + ADP + H+ | cytosol | 2.7.1.71 | saue:RSAU_001404 | -
3-Phosphoshikimate 1-Carboxyvinyltransferase | Phosphoenolpyruvate + 3-phosphoshikimate → 5-O--1-Carboxyvinyl-3-phosphoshikimate + Phosphate | cytosol | 2.5.1.19 | een:BBD30_05545 or saue:RSAU_001336 | -
Chorismate Synthase | 5-O--1-Carboxyvinyl-3-phosphoshikimate → Phosphate + Chorismate | cytosol | 4.2.3.5 | saue:RSAU_001338 | -
Chorismate Mutase | Chorismate → Prephenate | cytosol | 5.4.99.5 | sau:SA1469 or sau:SA1558 | -
Prephenate Dehydratase | Prephenate + H+ → Phenylpyruvate + H2O + CO2 | cytosol | 4.2.1.51, 4.2.1.91 | klw:DA718_06690 or saue:RSAU_001802 or vow:A9237_17550 | -
L-arogenate:2-oxoglutarate aminotransferase | Oxaloacetate + Pretyrosine ⇌ L-Aspartate + Prephenate | cytosol | 2.6.1.57, 2.6.1.78 | mdv:C5Q96_00430 | -
Prephenate Dehydrogenase | NAD + Prephenate → NADH + CO2 + p-hydroxyphenylpyruvate | cytosol | 1.3.1.12 | saue:RSAU_001246 | -
ANS | L-Glutamine + Chorismate → Pyruvate + L-Glutamate + H+ + Anthranilate | cytosol | 4.1.3.27 | saue:RSAU_001249 or saue:RSAU_001248 | -
ANPRT | Anthranilate + PRPP → N-5-phosphoribosyl-anthranilate + PPi + H+ | cytosol | 2.4.2.18 | daa:AKL17_1428 or suu:M013TW_1315 | -
Pra Isomerase | N-5-phosphoribosyl-anthranilate ⇌ 1-(2-carboxyphenylamino)-1-deoxyribulose 5-phosphate | cytosol | 5.3.1.24 | saue:RSAU_001252 | -
1-(2-Carboxyphenylamino)-1-deoxy-D-ribulose-5-phosphate | 1-(2-carboxyphenylamino)-1-deoxyribulose 5-phosphate + H+ → H2O + CO2 + Indoleglycerol phosphate | cytosol | 4.1.1.48 | saue:RSAU_001251 | -
(1S,2R)-1-C-(Indol-3-Yl)Glycerol 3-Phosphate D-Glyceraldehyde-3-Phosphate-Lyase | Indoleglycerol phosphate ⇌ indol + Glyceraldehyde3-phosphate | cytosol | 4.1.2.8, 4.2.1.20 | saue:RSAU_001254 or saue:RSAU_001253 | -
L-Serine hydro-lyase (adding indoleglycerol-phosphate) | L-Serine + indol → L-Tryptophan + H2O | cytosol | 4.2.1.122, 4.2.1.20 | saue:RSAU_001254 or saue:RSAU_001253 | -
Chorismate Pyruvate-Lyase (Amino-Accepting; Anthranilate-Forming) | NH3 + Chorismate → H2O + Pyruvate + H+ + Anthranilate | cytosol | 4.1.3.27 | saue:RSAU_001249 or saue:RSAU_001248 | -
Dahpsyn-Rxn.N | H2O + Phosphoenolpyruvate + D-Erythrose4-phosphate → Phosphate + DAHP | cytosol | 2.5.1.54, 4.1.2.15 | sau:SA1558 | -
3-Dehydroquinate-Synthase-Rxn.D | DAHP → 5-Dehydroquinate + Phosphate | cytosol | 4.2.3.4 | saue:RSAU_001337 | -
3-DEHYDROQUINATE-DEHYDRATASE-RXN | 5-Dehydroquinate ⇌ 3-Dehydroshikimate + H2O | cytosol | 4.2.1.10 | suu:M013TW_0794 or puv:PUV_21100 | -
Shikimate 5-Dehydrogenase | NADP + Shikimate ⇌ NADPH + H+ + 3-Dehydroshikimate | cytosol | 1.1.1.25, 1.1.1.282 | msu:MS0133 or saue:RSAU_001460 or puv:PUV_21100 | -

Genes: klw:DA718_06690, saue:RSAU_001802, vow:A9237_17550, sau:SA1469, sau:SA1558, saue:RSAU_001254, saue:RSAU_001253, saue:RSAU_001249, saue:RSAU_001248, saue:RSAU_001404, saue:RSAU_001337, een:BBD30_05545, saue:RSAU_001336, saue:RSAU_001251, daa:AKL17_1428, suu:M013TW_1315, suu:M013TW_0794, puv:PUV_21100, saue:RSAU_001252, mdv:C5Q96_00430, msu:MS0133, saue:RSAU_001460, saue:RSAU_001338, saue:RSAU_001246